Glycine, serine and threonine metabolism in an organism or community that the file does not name
Subsystem of bin83.mdl (vicru93/Community-scale-metabolic-modelling-in-AD), a genome-scale metabolic model of an organism or community that the file does not name. It holds 5 reactions and 4 genes.
The model file names no subsystems; reactions are grouped by the subsystem or pathway that their identifiers have in BiGG, VMH, KEGG or MetaCyc, so a group may be only a fragment of its pathway.

1. L-Homoserine:NAD+ oxidoreductase, EC 1.1.1.3
   L-Homoserine + NAD → NADH + H+ + L-Aspartate4-semialdehyde  (cytosol)

2. L-threonine ammonia-lyase (2-oxobutanoate-forming), EC 4.3.1.19
   L-Threonine → NH3 + 2-Oxobutyrate  (cytosol)

3. Trimethylaminoacetate:L-homosysteine S-methyltransferase, EC 2.1.1.5
   Homocysteine + BET → L-Methionine + Dimethylglycine  (cytosol)

4. S-Adenosyl-L-methionine:glycine N-methyltransferase, EC 2.1.1.162, 2.1.1.156, 2.1.1.20
   S-Adenosyl-homocysteine + H+ + Sarcosine → S-Adenosyl-L-methionine + Glycine  (cytosol)

5. 5,10-Methylenetetrahydrofolate:glycine hydroxymethyltransferase, EC 2.1.2.1
   H2O + Glycine + 5-10-Methylenetetrahydrofolate ⇌ L-Serine + Tetrahydrofolate  (cytosol)
   Genes: bin83.fa_assembly.RAST.CDS.872 and bin83.fa_assembly.RAST.CDS.872_mRNA and bin83.fa_assembly.RAST.CDS.1129_mRNA and bin83.fa_assembly.RAST.CDS.1129